anaerobic energy metabolism (invertebrates, mitochondrial) in Segatella copri DSM 18205
Subsystem of Generated by homology with MetaCyc database (JunGeng/Microbiota-D3), a genome-scale metabolic model of Segatella copri DSM 18205. It holds 3 reactions and 3 genes.

reaction | equation | compartment | EC | gene rule | PMID
FUMHYDR-RXN: fumarase;fumarate hydratase;fumarase C;fumarase A;fumarase B | (S)-malate <-> fumarate + H2O | system | 4.2.1.2 | LK433_RS13685 | -
RXN0-268: propionyl-CoA:succinate CoA transferase | propanoyl-CoA + succinate <-> propanoate + succinyl-CoA | system | - | LK433_RS02220 | -
PROPIONYL-COA-CARBOXY-RXN: propionyl-CoA carboxylase;propionyl CoA carboxylase | ATP + hydrogencarbonate + propanoyl-CoA <-> ADP + (S)-methylmalonyl-CoA + H+ + phosphate | system | 6.4.1.3 | LK433_RS11030 | -